One subsystem of AGORA2 Streptococcus anginosus SK52, a genome-scale metabolic model of Streptococcus anginosus SK52, version 2.01: 4 reactions and 6 genes.

reaction | equation | compartment | EC | gene rule | PMID
Adenine Phosphoribosyltransferase | Adenine + 5-Phospho-alpha-D-ribose 1-diphosphate → AMP + Diphosphate | cytosol | 2.4.2.7, 2.4.2.8 | EL079_RS04295 [WP_003025236.1] or B6C93_RS01755 | -
Guanine Phosphoribosyltransferase | Guanine + 5-Phospho-alpha-D-ribose 1-diphosphate → GMP + Diphosphate | cytosol | 2.4.2.22, 2.4.2.7, 2.4.2.8 | B6C93_RS08480 | -
Hypoxanthine Phosphoribosyltransferase (Hypoxanthine) | Hypoxanthine + 5-Phospho-alpha-D-ribose 1-diphosphate → IMP + Diphosphate | cytosol | 2.4.2.8 | B6C93_RS08480 | -
uracil phosphoribosyltransferase | 5-Phospho-alpha-D-ribose 1-diphosphate + uracil → Diphosphate + UMP | cytosol | 2.4.2.9 | (B6C93_RS02495 or upp [WP_003025639.1] or B6C93_RS00965) and B6C93_RS02495 | -

Genes: EL079_RS04295, B6C93_RS01755, B6C93_RS08480, B6C93_RS02495, upp, B6C93_RS00965

Subsystem: Nucleotide salvage pathway